AGORA2 Bacteroides nov ERR1022359: Lipopolysaccharide biosynthesis
Organism: Bacteroides nov ERR1022359
30 reactions and 8 genes.

- H2O + 3-Deoxy-D-manno-octulosonate 8-phosphate => 3-Deoxy-D-manno-2-octulosonate + phosphate in the cytosol. 3-deoxy-manno-octulosonate-8-phosphatase (EC 3.1.3.45), encoded by ERR1022359.contigs.RAST.CDS.1633.
- CTP + 3-Deoxy-D-manno-2-octulosonate => CMP-3-deoxy-D-manno-octulosonate + Diphosphate in the cytosol. 3-deoxy-manno-octulosonate cytidylyltransferase (EC 2.7.7.38), no gene assigned.
- CMP-3-deoxy-D-manno-octulosonate + KDO-lipid IV(A) <=> CMP + H+ + KDO(2)-lipid IV(A) in the cytosol. 3-deoxy-D-manno-octulosonic acid transferase (EC 2.4.99.13), no gene assigned.
- Dodecanoyl-ACP (n-C12:0ACP) + KDO(2)-lipid IV(A) => acyl carrier protein + KDO(2)-lipid IV(A) with laurate in the cytosol. Endotoxin Synthesis (lauroyl transferase) (EC 2.3.1.-), encoded by ERR1022359.contigs.RAST.CDS.1106.
- KDO(2)-lipid IV(A) with laurate + Myristoyl-ACP (n-C14:0ACP) => acyl carrier protein + KDO(2)-lipid (A) in the cytosol. Endotoxin Synthesis (myristoyl transferase) (EC 2.3.1.-), no gene assigned.
- ADP-L-glycero-D-manno-heptose + KDO(2)-lipid (A) => ADP + H+ + heptosyl-kdo2-lipidA in the cytosol. heptosyltransferase I (LPS core synthesis) (EC 2.4.1.-), no gene assigned.
- ADP-L-glycero-D-manno-heptose + heptosyl-kdo2-lipidA => ADP + H+ + heptosyl-heptosyl-kdo2-lipidA in the cytosol. heptosyltransferase II (LPS core synthesis) (EC 2.4.1.-), no gene assigned.
- ATP + heptosyl-heptosyl-kdo2-lipidA => ADP + H+ + phospho-heptosyl-heptosyl-kdo2-lipidA in the cytosol. LPS heptose kinase I (LPS core synthesis) (EC 2.7.1.166), no gene assigned.
- ADP-L-glycero-D-manno-heptose + phospho-heptosyl-heptosyl-kdo2-lipidA => ADP + H+ + heptosyl-phospho-heptosyl-heptosyl-kdo2-lipidA in the cytosol. heptosyltransferase III (LPS core synthesis) (EC 2.4.1.-), no gene assigned.
- ATP + heptosyl-phospho-heptosyl-heptosyl-kdo2-lipidA => ADP + H+ + phospho-heptosyl-phospho-heptosyl-heptosyl-kdo2-lipidA in the cytosol. LPS heptose kinase II (LPS core synthesis) (EC 2.7.1.167), no gene assigned.
- CMP-3-deoxy-D-manno-octulosonate + phospho-heptosyl-phospho-heptosyl-heptosyl-kdo2-lipidA => CMP + H+ + kdo-phospho-heptosyl-phospho-heptosyl-heptosyl-kdo2-lipidA in the cytosol. 3-deoxy-D-manno-octulosonic acid transferase III (LPS core biosynthesis) (EC 2.4.99.12), no gene assigned.
- dTDP-L-rhamnose + kdo-phospho-heptosyl-phospho-heptosyl-heptosyl-kdo2-lipidA => dTDP + H+ + inner core oligosaccharide lipid A (E coli) in the cytosol. rhamnosyltransferase I (LPS core biosynthesis) (EC 2.4.1.-), no gene assigned.
- inner core oligosaccharide lipid A (E coli) + UDPglucose => glucosyl-inner core oligosaccharide lipid A + H+ + UDP in the cytosol. glucosyltransferase I (LPS core synthesis) (EC 2.4.1.-), no gene assigned.
- glucosyl-inner core oligosaccharide lipid A + UDPglucose => galactosyl-glucosyl-inner core oligosaccharide lipid A + H+ + UDP in the cytosol. galactosyltransferase I (LPS core synthesis) (EC 2.4.1.-), no gene assigned.
- galactosyl-glucosyl-inner core oligosaccharide lipid A + UDPglucose => glucosyl-galactosyl-glucosyl-inner core oligosaccharide lipid A + H+ + UDP in the cytosol. glucosyltransferase II (LPS core synthesis) (EC 2.4.1.-), no gene assigned.
- glucosyl-galactosyl-glucosyl-inner core oligosaccharide lipid A + UDPglucose => glucosyl-glucosyl-galactosyl-glucosyl-inner core oligosaccharide lipid A + H+ + UDP in the cytosol. glucosyltransferase III (LPS core synthesis) (EC 2.4.1.-), no gene assigned.
- ADP-L-glycero-D-manno-heptose + glucosyl-glucosyl-galactosyl-glucosyl-inner core oligosaccharide lipid A => ADP + core oligosaccharide lipid A + H+ in the cytosol. heptosyltransferase IV (LPS core synthesis) (EC 2.4.1.56), no gene assigned.
- CMP-3-deoxy-D-manno-octulosonate + 2,3,23-Tetrakis(beta-hydroxymyristoyl)-D-glucosaminyl-1,6-beta-D-glucosamine 1,4-bisphosphate => CMP + H+ + KDO-lipid IV(A) in the cytosol. 3-deoxy-D-manno-octulosonic acid transferase (EC 2.4.99.12), no gene assigned.
- D-Arabinose + Pyruvate => 3-Deoxy-D-manno-2-octulosonate in the cytosol. 3-Deoxy-D-manno-octulosonate synthase (EC 4.1.2.23), no gene assigned.
- Sedoheptulose 7-phosphate <=> D-Glycero-D-manno-heptose 7-phosphate in the cytosol. sedoheptulose 7-phosphate isomerase (reversible) (EC 5.3.1.-), no gene assigned.
- ATP + D-Glycero-D-manno-heptose 7-phosphate => ADP + D-Glycero-D-manno-heptose 1,7-bisphosphate + H+ in the cytosol. D-glycero-D-manno-heptose 7-phosphate kinase (EC 2.7.1.167, 2.7.7.70), no gene assigned.
- D-Glycero-D-manno-heptose 1,7-bisphosphate + H2O => D-Glycero-D-manno-heptose 1-phosphate + phosphate in the cytosol. D-glycero-D-manno-heptose 1,7-bisphosphate phosphatase (EC 3.1.3.82, 3.1.3.83), no gene assigned.
- ATP + D-Glycero-D-manno-heptose 1-phosphate + H+ => ADP-D-glycero-D-manno-heptose + Diphosphate in the cytosol. D-glycero-D-manno-hepose 1-phosphate adenyltransferase (EC 2.7.1.167, 2.7.7.70), no gene assigned.
- ADP-D-glycero-D-manno-heptose => ADP-L-glycero-D-manno-heptose in the cytosol. ADP-D-glycero-D-manno-heptose epimerase (EC 5.1.3.20), no gene assigned.
- dTDP-4-dehydro-6-deoxy-L-mannose(2-) + H+ + NADPH <=> dTDP-L-rhamnose + NADP+ in the cytosol. dTDP-4-dehydrorhamnose reductase, reversible (EC 1.1.1.133), encoded by ERR1022359.contigs.RAST.CDS.2244.
- H2O + UDP-3-O-(3-hydroxytetradecanoyl)-N-acetylglucosamine => Acetate + UDP-3-O-(3-hydroxytetradecanoyl)-D-glucosamine in the cytosol. UDP-3-O-acetylglucosamine deacetylase (EC 3.5.1.108), no gene assigned.
- (R)-3-Hydroxytetradecanoyl-[acyl-carrier protein] + UDP-3-O-(3-hydroxytetradecanoyl)-D-glucosamine => acyl carrier protein + H+ + UDP-2,3-bis(3-hydroxytetradecanoyl)glucosamine in the cytosol. UDP-3-O-(3-hydroxymyristoyl)glucosamine acyltransferase (EC 2.3.1.191), encoded by ERR1022359.contigs.RAST.CDS.1592.
- 2,3-Bis(3-hydroxytetradecanoyl)-beta-D-glucosaminyl 1-phosphate + UDP-2,3-bis(3-hydroxytetradecanoyl)glucosamine => H+ + Lipid A Disaccharide + UDP in the cytosol. Lipid A disaccaride synthase (EC 2.4.1.182), encoded by ERR1022359.contigs.RAST.CDS.1695 or ERR1022359.contigs.RAST.CDS.1112.
- ATP + Lipid A Disaccharide => ADP + H+ + 2,3,23-Tetrakis(beta-hydroxymyristoyl)-D-glucosaminyl-1,6-beta-D-glucosamine 1,4-bisphosphate in the cytosol. Tetraacyldisaccharide 4kinase (EC 2.7.1.130), encoded by ERR1022359.contigs.RAST.CDS.1038.
- H2O + UDP-2,3-bis(3-hydroxytetradecanoyl)glucosamine => 2 H+ + 2,3-Bis(3-hydroxytetradecanoyl)-beta-D-glucosaminyl 1-phosphate + UMP in the cytosol. UDP-sugar hydrolase (EC 3.6.1.45), encoded by ERR1022359.contigs.RAST.CDS.2395.